Organism: Mus musculus
Category: Metabolic
Propagated by homology from PW026658

Summary:
A triglyceride (TG, triacylglycerol, TAG, or triacylglyceride) is an ester derived from glycerol and three fatty acids. Triglycerides are the main constituents of body fat in humans and other animals, as well as vegetable fat. They are also present in the blood to enable the bidirectional transference of adipose fat and blood glucose from the liver, and are a major component of human skin oils. (Wikipedia) De novo biosynthesis of triglycerides is also known as the phosphatidic acid pathway, and it is mainly associated with the liver and adipose tissue. All membrane-localized enzymes are coloured dark green in the image. First, dihydroxyacetone phosphate (or glycerone phosphate) from glycolysis is used by the cytosolic enzyme glycerol-3-phosphate dehydrogenase [NAD(+)] to synthesize sn-glycerol 3-phosphate. Second, the mitochondrial outer membrane enzyme glycerol-3-phosphate acyltransferase esterifies an acyl-group to the sn-1 position of sn-glycerol 3-phosphate to form 1-acyl-sn-glycerol 3-phosphate (lysophosphatidic acid or LPA). The next three steps are localized to the endoplasmic reticulum membrane. The enzyme 1-acyl-sn-glycerol-3-phosphate acyltransferase converts LPA into phosphatidic acid (1,2-diacyl-sn-glycerol 3-phosphate) by esterifying an acyl-group to the sn-2 position of the glycerol backbone. Next, magnesium-dependent phosphatidate phosphatase catalyzes the conversion of phosphatidic acid into diacylglycerol. Last, the enzyme diacylglycerol O-acyltransferase synthesizes triacylglycerol from diacylglycerol and a fatty acyl-CoA.

Proteins:
Glycerol-3-phosphate dehydrogenase [NAD(+)], cytoplasmic (Gpd1, P13707); Glycerol-3-phosphate dehydrogenase [NAD(+)], cytoplasmic (Gpd1, Q5DTS5); Glycerol-3-phosphate acyltransferase; 1-acyl-sn-glycerol-3-phosphate acyltransferase

Genes in the diagram:
Gpam, Agpat1, Lpin1, Dgat1

Metabolites:
Coenzyme A; DG(18:4(6Z,9Z,12Z,15Z)/18:0/0:0); Dihydroxyacetone phosphate; Glycerol 3-phosphate; Hydrogen Ion; LysoPA(18:4(6Z,9Z,12Z,15Z)/0:0); NAD; NADH; PA(18:4(6Z,9Z,12Z,15Z)/18:0); Phosphate; Stearidonoyl-CoA; Stearoyl-CoA; TG(18:4(6Z,9Z,12Z,15Z)/18:0/18:4(6Z,9Z,12Z,15Z)); Water

Reactions among these elements:
1. Dihydroxyacetone phosphate + NADH => Glycerol 3-phosphate + NAD; enzyme: Glycerol-3-phosphate dehydrogenase [NAD(+)], cytoplasmic (Gpd1)
2. Stearidonoyl-CoA + Glycerol 3-phosphate => Coenzyme A + LysoPA(18:4(6Z,9Z,12Z,15Z)/0:0); enzyme: Glycerol-3-phosphate acyltransferase (Gpam)
3. LysoPA(18:4(6Z,9Z,12Z,15Z)/0:0) + Stearoyl-CoA => Coenzyme A + PA(18:4(6Z,9Z,12Z,15Z)/18:0); enzyme: 1-Acyl-sn-glycerol-3-phosphate acyltransferase
4. PA(18:4(6Z,9Z,12Z,15Z)/18:0) + Water => DG(18:4(6Z,9Z,12Z,15Z)/18:0/0:0) + Phosphate; enzyme: Phosphatidate phosphatase
5. DG(18:4(6Z,9Z,12Z,15Z)/18:0/0:0) + Stearidonoyl-CoA => TG(18:4(6Z,9Z,12Z,15Z)/18:0/18:4(6Z,9Z,12Z,15Z)) + Coenzyme A; enzyme: Diacylglycerol O-acyltransferase

Pathway: De Novo Triacylglycerol Biosynthesis TG(18:4(6Z,9Z,12Z,15Z)/18:0/18:4(6Z,9Z,12Z,15Z)) (PW140462)